Pathway: Sulfur cycle - Clostridium kluyveri NBRC 12016
KEGG pathway ckr01320
Organism: Clostridium kluyveri NBRC 12016 (Prokaryotes > Bacteria > Clostridia > Clostridium)
Genes are placed on KEGG's reference pathway by orthology. The organism may not use every step.
Class: Pathway map

Assimilatory sulfate reduction, sulfate => H2S (module M00176, partly present)
1) Sulfate => Adenylyl sulfate. ATP + Sulfate <=> Diphosphate + Adenylyl sulfate (R00529, EC 2.7.7.4). Catalysed by bifunctional enzyme CysN/CysC: CKR_1667; sulfate adenylyltransferase subunit 2: CKR_1668.
2) Adenylyl sulfate => 3'-Phosphoadenylyl sulfate. ATP + Adenylyl sulfate <=> ADP + 3'-Phosphoadenylyl sulfate (R00509, EC 2.7.1.25). Catalysed by adenylylsulfate kinase: CKR_1671; bifunctional enzyme CysN/CysC: CKR_1667.
3) 3'-Phosphoadenylyl sulfate => Sulfite. Reaction R02021. No gene is listed for this step.
4) Sulfite => Hydrogen sulfide. Hydrogen sulfide + 6 Oxidized ferredoxin + 3 H2O <=> Sulfite + 6 Reduced ferredoxin + 6 H+ (R00859, EC 1.8.7.1). Catalysed by sulfite reductase (ferredoxin): CKR_1680.

Further reactions
- Adenylyl sulfate => Sulfite. AMP + Sulfite + FAD <=> Adenylyl sulfate + FADH2 (R08553, EC 1.8.99.2). Catalysed by adenylylsulfate reductase, subunit A: CKR_1670; adenylylsulfate reductase, subunit B: CKR_1669.
- Hydrogen sulfide => L-Cysteine. O-Acetyl-L-serine + Hydrogen sulfide <=> L-Cysteine + Acetate (R00897, EC 2.5.1.47). Catalysed by cysteine synthase: CKR_0907, CKR_3018.

Modules complete in this genome
- Cysteine biosynthesis, serine => cysteine (M00021)
